Nucleotide metabolism - Brachybacterium sp. P6-10-X1
KEGG pathway brx01232
Organism: Brachybacterium sp. P6-10-X1 (Prokaryotes > Bacteria > Actinomycetota > Brachybacterium)
Derived from the reference map by orthology, which does not show that the pathway is active here.
Only part of this genome's gene assignments is listed here.
Class: Pathway map

[Adenine ribonucleotide degradation, AMP => Urate (module M00958, partly present)]
1. AMP => IMP. Reaction R00181.
2. IMP => Inosine. IMP + H2O <=> Inosine + Orthophosphate (R01126, EC 3.1.3.5). Catalysed by 5'-nucleotidase: BH708_02030.
3. From the substrate of step 1: AMP => Adenosine. AMP + H2O <=> Adenosine + Orthophosphate (R00183, EC 3.1.3.5). Catalysed by 5'-nucleotidase: BH708_02030.
4. Adenosine => Inosine. Adenosine + H2O <=> Inosine + Ammonia (R01560, EC 3.5.4.4). Catalysed by purine-nucleoside/S-methyl-5'-thioadenosine phosphorylase / adenosine deaminase: BH708_19180.
5. Inosine <=> Hypoxanthine. Inosine + Orthophosphate <=> Hypoxanthine + alpha-D-Ribose 1-phosphate (R01863, EC 2.4.2.1). Catalysed by purine-nucleoside/S-methyl-5'-thioadenosine phosphorylase / adenosine deaminase: BH708_19180.
6. Hypoxanthine => Xanthine. Hypoxanthine + NAD+ + H2O <=> Xanthine + NADH + H+ (R01768, EC 1.17.1.4). Catalysed by xanthine dehydrogenase YagR molybdenum-binding subunit: BH708_05990; xanthine dehydrogenase YagT iron-sulfur-binding subunit: BH708_06000.
7. Xanthine => Urate. Xanthine + NAD+ + H2O <=> Urate + NADH + H+ (R02103, EC 1.17.1.4). Catalysed by xanthine dehydrogenase YagR molybdenum-binding subunit: BH708_05990; xanthine dehydrogenase YagT iron-sulfur-binding subunit: BH708_06000.

[Guanine ribonucleotide degradation, GMP => Urate (module M00959, partly present)]
1. GMP => Guanosine. GMP + H2O <=> Guanosine + Orthophosphate (R01227, EC 3.1.3.5). Catalysed by 5'-nucleotidase: BH708_02030.
2. Guanosine <=> Guanine. Guanosine + Orthophosphate <=> Guanine + alpha-D-Ribose 1-phosphate (R02147, EC 2.4.2.1). Catalysed by purine-nucleoside/S-methyl-5'-thioadenosine phosphorylase / adenosine deaminase: BH708_19180.
3. Guanine => Xanthine. Guanine + H2O <=> Xanthine + Ammonia (R01676, EC 3.5.4.3). Catalysed by guanine deaminase: BH708_16955.
4. Xanthine => Urate. Reaction R02103 (BH708_05990, BH708_06000), as in step 7 of module M00958.

[Further reactions]
  dGMP => Deoxyguanosine. dGMP + H2O <=> Deoxyguanosine + Orthophosphate (R01968, EC 3.1.3.5). Catalysed by 5'-nucleotidase: BH708_02030.
  Uracil => UMP. UMP + Diphosphate <=> Uracil + 5-Phospho-alpha-D-ribose 1-diphosphate (R00966, EC 2.4.2.9). Catalysed by uracil phosphoribosyltransferase: BH708_14970; pyrimidine operon attenuation protein / uracil phosphoribosyltransferase: BH708_01825.
  UMP => Uridine. UMP + H2O <=> Uridine + Orthophosphate (R00963, EC 3.1.3.5). Catalysed by 5'-nucleotidase: BH708_02030.
  CMP => Cytidine. CMP + H2O <=> Cytidine + Orthophosphate (R00511, EC 3.1.3.5). Catalysed by 5'-nucleotidase: BH708_02030.
  dUMP => Deoxyuridine. dUMP + H2O <=> Deoxyuridine + Orthophosphate (R02102, EC 3.1.3.5). Catalysed by 5'-nucleotidase: BH708_02030.
  Deoxyuridine => dUMP. ATP + Deoxyuridine <=> ADP + dUMP (R02099, EC 2.7.1.21). Catalysed by thymidine kinase: BH708_04365.
  dCMP => Deoxycytidine. dCMP + H2O <=> Deoxycytidine + Orthophosphate (R01664, EC 3.1.3.5). Catalysed by 5'-nucleotidase: BH708_02030.
  dTMP => Thymidine. dTMP + H2O <=> Thymidine + Orthophosphate (R01569, EC 3.1.3.5). Catalysed by 5'-nucleotidase: BH708_02030.
  Thymidine => dTMP. ATP + Thymidine <=> ADP + dTMP (R01567, EC 2.7.1.21). Catalysed by thymidine kinase: BH708_04365.
  Adenosine <=> Adenine. Adenosine + Orthophosphate <=> Adenine + alpha-D-Ribose 1-phosphate (R01561, EC 2.4.2.1). Catalysed by purine-nucleoside/S-methyl-5'-thioadenosine phosphorylase / adenosine deaminase: BH708_19180.
  Xanthosine 5'-phosphate => Xanthosine. Xanthosine 5'-phosphate + H2O <=> Xanthosine + Orthophosphate (R02719, EC 3.1.3.5). Catalysed by 5'-nucleotidase: BH708_02030.
  2'-Deoxyinosine 5'-phosphate => Deoxyinosine. 2'-Deoxyinosine 5'-phosphate + H2O <=> Deoxyinosine + Orthophosphate (R12958, EC 3.1.3.5). Catalysed by 5'-nucleotidase: BH708_02030.
  dAMP => Deoxyadenosine. dAMP + H2O <=> Deoxyadenosine + Orthophosphate (R02088, EC 3.1.3.5). Catalysed by 5'-nucleotidase: BH708_02030.
